Path2Models BMID000000141647: Glyoxylate and dicarboxylate metabolism
Organism: Wolbachia pipientis subsp. Culex pipiens (strain wPip)
12 reactions and 12 genes.
The model assigns no subsystems; reactions are grouped by the KEGG pathway of their KEGG reaction, so a group may be only a fragment of its pathway. Arrows are two-way because the pipeline did not curate directions.

reaction | equation | compartment | EC | gene rule | PMID
isocitrate hydro-lyase (cis-aconitate-forming) | H2O + cis-aconitate(3-) <=> isocitrate(3-) | intracellular | 4.2.1.3 | WPa_1089 | -
citrate hydro-lyase (cis-aconitate-forming) | H2O + cis-aconitate(3-) <=> citrate | intracellular | 4.2.1.3, 4.2.1.4 | WPa_1089 or MetaCyc_GHSW_1117_MONOMER | -
acetyl-CoA:oxaloacetate C-acetyltransferase (thioester-hydrolysing) | H2O + acetyl-CoA(4-) + oxaloacetate <=> H(+) + CoA + citrate | intracellular | 2.3.3.1, 2.3.3.3, 4.1.3.7 | WPa_0983 or MetaCyc_GHSW_1006_MONOMER | -
L-Glutamate:ammonia ligase (ADP-forming) | H(+) + L-glutamine zwitterion + ADP + phosphate <=> NH4(+) + ATP + L-glutamate | intracellular | 6.3.1.2 | WPa_1387 or MetaCyc_GHSW_1424_MONOMER | -
glycine synthase | glycine + (6S)-5,6,7,8-tetrahydrofolate + NAD(+) <=> NADH(2-) + CO(2) + NH4(+) + (6R)-5,10-methylenetetrahydrofolate | intracellular | 1.4.4.2, 1.8.1.4, 2.1.2.10 | - | -
5,10-Methylenetetrahydrofolate:glycine hydroxymethyltransferase | (6R)-5,10-methylenetetrahydrofolate + H2O + glycine <=> L-serine + (6S)-5,6,7,8-tetrahydrofolate | intracellular | 2.1.2.1 | WPa_0836 or MetaCyc_GHSW_852_MONOMER | -
L-Serine:glyoxylate aminotransferase | L-serine + glyoxylate <=> glycine + 3-hydroxypyruvate | intracellular | 2.6.1.45 | WPa_0836 | -
10-Formyltetrahydrofolate amidohydrolase | H2O + 10-formyltetrahydrofolate(2-) <=> H(+) + formate + (6S)-5,6,7,8-tetrahydrofolate | intracellular | 3.5.1.10 | - | -
(S)-malate:NAD+ oxidoreductase | H(+) + NADH(2-) + oxaloacetate <=> NAD(+) + (S)-malate | intracellular | 1.1.1.299, 1.1.1.37, 1.1.1.38 | WPa_0855 | -
Propanoyl-CoA:carbon-dioxide ligase (ADP-forming) | H(+) + (S)-methylmalonyl-CoA(5-) + ADP + phosphate <=> ATP + bicarbonate + propionyl-CoA(4-) | intracellular | 6.4.1.3 | WPa_0617 or WPa_0889 | -
2-Phosphoglycolate phosphohydrolase | H2O + 2-phosphonatoglycolate(3-) <=> glycolate + phosphate | intracellular | 3.1.3.18 | WPa_0211 | -
hydrogen-peroxide:hydrogen-peroxide oxidoreductase | 2 H2O + dioxygen <=> 2 hydrogen peroxide | intracellular | 1.11.1.21, 1.11.1.6 | - | -